One subsystem of Ralstonia solanacearum GMI1000 iRP1476 (SysBioInra/RBApy), a genome-scale metabolic model of Ralstonia pseudosolanacearum GMI1000: 6 reactions and 1 gene.

1. b 1 2 glucan synthase ADPGlc
   13 ADPglucose -> 13 ADP + 13 proton H + 1 2 beta D Glucosyl 13  (cytoplasm)
   Genes: NoAssignment

2. b 1 2 glucan synthase 1 6 linkage
   1 2 beta D Glucosyl 13 -> H2O + 1 2 beta D Glucosyl 13 cycled  (cytoplasm)
   Genes: NoAssignment

3. RS 12 glucan transport via ABC system periplasm
   ATP [cytoplasm] + H2O [cytoplasm] + 1 2 beta D Glucosyl 13 cycled [cytoplasm] -> 1 2 beta D Glucosyl 13 cycled [periplasm] + ADP [cytoplasm] + proton H [cytoplasm] + Phosphate [cytoplasm]
   Genes: NoAssignment

4. b 1 2 glucan acetylated synthase ADPGlc
   Acetyl_CoA + 13 ADPglucose -> Coenzyme_A + 13 ADP + 1 2 beta D Glucosyl 13 acetylated + 13 proton H  (cytoplasm)
   Genes: NoAssignment

5. b 1 2 glucan acetylated synthase 1 6 linkage
   1 2 beta D Glucosyl 13 acetylated -> 1 2 beta D Glucosyl 13 acetylated cycled + H2O  (cytoplasm)
   Genes: NoAssignment

6. RS 12 glucanac transport via ABC system periplasm
   ATP [cytoplasm] + H2O [cytoplasm] + 1 2 beta D Glucosyl 13 acetylated cycled [cytoplasm] -> 1 2 beta D Glucosyl 13 acetylated cycled [periplasm] + Phosphate [cytoplasm] + proton H [cytoplasm] + ADP [cytoplasm]
   Genes: NoAssignment

Subsystem: b 1 2 Glucan biosynthesis